iMM904 (bheavner/yeast_models): Transport  Golgi Apparatus
Organism: Saccharomyces cerevisiae S288C
6 reactions and 2 genes.

reaction | equation | compartment | EC | gene rule | PMID
CO2tg: CO2 Golgi transport | CO2 [cytosol] <-> CO2 [Golgi_Apparatus] | several | - | - | -
GDPMANNtg: GDP mannose antiport | GDP D mannose [cytosol] + GMP [Golgi_Apparatus] -> GMP [cytosol] + GDP D mannose [Golgi_Apparatus] | several | 2.4.1.83 | VRG4 [YGL225W] | -
GDPt3g: GDP Golgi transport via proton anitport | H [cytosol] + GDP [Golgi_Apparatus] <-> GDP [cytosol] + H [Golgi_Apparatus] | several | - | - | -
PEtg_SC: phosphatidylethanolamine Golgi transport yeast specific | phosphatidylethanolamine yeast specific [cytosol] <-> phosphatidylethanolamine yeast specific [Golgi_Apparatus] | several | - | - | -
PStg_SC: phosphatidylserine Golgi transport yeast specific | phosphatidylserine yeast specific [cytosol] <-> phosphatidylserine yeast specific [Golgi_Apparatus] | several | - | - | -
UDPGALt2g: UDPgalactose transport Golgi apparatus | UDPgalactose [cytosol] -> UDPgalactose [Golgi_Apparatus] | several | - | HUT1 [YPL244C] | -

Genes: VRG4, HUT1